Mycolic acid biosynthesis - Candidatus Kinetoplastidibacterium crithidiae (ex Angomonas deanei ATCC 30255)
KEGG pathway kci00074
Organism: Candidatus Kinetoplastidibacterium crithidiae (ex Angomonas deanei ATCC 30255) (Prokaryotes > Bacteria > Betaproteobacteria > Kinetoplastidibacterium)
The steps and any description are KEGG's general ones. This genome's genes are matched to them by orthology.
Class: Metabolism > Lipid metabolism

[Reactions]
  Malonyl-CoA + Acyl-carrier protein => Malonyl-[acyl-carrier protein]. Malonyl-CoA + Acyl-carrier protein <=> CoA + Malonyl-[acyl-carrier protein] (R01626, EC 2.3.1.39). Catalysed by [acyl-carrier-protein] S-malonyltransferase: CKCE_0153.
  Apo-[acyl-carrier protein] => Acyl-carrier protein. CoA + Apo-[acyl-carrier protein] <=> Adenosine 3',5'-bisphosphate + Acyl-carrier protein (R01625, EC 2.7.8.7). Catalysed by holo-[acyl-carrier protein] synthase: CKCE_0010.

[Other genes on the map]
  CKCE_0155: acyl carrier protein [K02078]
